Metabolic pathways - Pseudomonas taetrolens (part 10 of 10)
KEGG pathway ptae01100
Organism: Pseudomonas taetrolens (Prokaryotes > Bacteria > other Gammaproteobacteria > Pseudomonas)
Derived from the reference map by orthology, which does not show that the pathway is active here.

Further reactions:
* Nicotinamide-beta-riboside <=> Nicotinamide D-ribonucleotide. Nicotinamide D-ribonucleotide + H2O <=> Nicotinamide-beta-riboside + Orthophosphate (R02323, EC 3.1.3.5). Catalysed by 5'-nucleotidase: NCTC10697_01435; 5'/3'-nucleotidase: surE.
* Nicotinamide D-ribonucleotide <=> NAD+. NAD+ + H2O <=> AMP + Nicotinamide D-ribonucleotide (R00103, EC 3.6.1.22, 3.6.1.9). Catalysed by NAD+ diphosphatase: nudC_1; nucleoside triphosphate diphosphatase: mazG.
* Nicotinamide D-ribonucleotide <=> NAD+. ATP + Nicotinamide D-ribonucleotide <=> Diphosphate + NAD+ (R00137, EC 2.7.7.18). Catalysed by nicotinate-nucleotide adenylyltransferase: nadD.
* Nicotinamide D-ribonucleotide <=> Nicotinate D-ribonucleotide. Nicotinamide D-ribonucleotide + H2O <=> Nicotinate D-ribonucleotide + Ammonia (R02322, EC 3.5.1.42). Catalysed by nicotinamide-nucleotide amidase: cinA (NCTC10697_01055).
* 2,4-Diketo-3-deoxy-L-fuconate <=> (S)-Lactate. 2,4-Diketo-3-deoxy-L-fuconate + H2O <=> (S)-Lactate + Pyruvate (R10691, EC 3.7.1.26). Catalysed by 2,4-didehydro-3-deoxy-L-rhamnonate hydrolase: NCTC10697_03279, NCTC10697_03289.
* Deoxyuridine <=> dUMP. dUMP + H2O <=> Deoxyuridine + Orthophosphate (R02102, EC 3.1.3.5). Catalysed by 5'-nucleotidase: NCTC10697_01435; 5'/3'-nucleotidase: surE.
* (R)-S-Lactoylglutathione <=> Methylglyoxal. (R)-S-Lactoylglutathione <=> Glutathione + Methylglyoxal (R02530, EC 4.4.1.5). Catalysed by lactoylglutathione lyase: gloA (NCTC10697_02222).
* 2-Keto-D-gluconic acid <=> 6-Phospho-2-dehydro-D-gluconate. ATP + 2-Keto-D-gluconic acid <=> ADP + 6-Phospho-2-dehydro-D-gluconate (R02658, EC 2.7.1.13). Catalysed by dehydrogluconokinase: ydjH (NCTC10697_02406).
* 6-Phospho-2-dehydro-D-gluconate <=> 6-Phospho-D-gluconate. 6-Phospho-D-gluconate + NAD+ <=> 6-Phospho-2-dehydro-D-gluconate + NADH + H+ (R02032, EC 1.1.1.43). Catalysed by phosphogluconate 2-dehydrogenase: ghrB (NCTC10697_02010), ghrB2 (NCTC10697_02408).
* 6-Phospho-2-dehydro-D-gluconate <=> 6-Phospho-D-gluconate. 6-Phospho-D-gluconate + NADP+ <=> 6-Phospho-2-dehydro-D-gluconate + NADPH + H+ (R02034, EC 1.1.1.43). Catalysed by phosphogluconate 2-dehydrogenase: ghrB, ghrB2.
* beta-D-Fructose 6-phosphate <=> alpha-D-Glucose 6-phosphate. alpha-D-Glucose 6-phosphate <=> beta-D-Fructose 6-phosphate (R02740, EC 5.3.1.9). Catalysed by glucose-6-phosphate isomerase: pgi.
* 2-Deoxy-D-ribose 5-phosphate <=> Deoxyribose. 2-Deoxy-D-ribose 5-phosphate + ADP <=> Deoxyribose + ATP (R02750, EC 2.7.1.15). Catalysed by ribokinase: rbsK.
* 3-Oxoacyl-[acyl-carrier protein] <=> (3R)-3-Hydroxyacyl-[acyl-carrier protein]. (3R)-3-Hydroxyacyl-[acyl-carrier protein] + NADP+ <=> 3-Oxoacyl-[acyl-carrier protein] + NADPH + H+ (R02767, EC 1.1.1.100). Catalysed by 3-oxoacyl-[acyl-carrier protein] reductase: fabG_1, fabG_2, fabG_6, fabG_8, fabG_10, fabG_14, fabG_15.
* (3R)-3-Hydroxyacyl-[acyl-carrier protein] <=> trans-2,3-Dehydroacyl-[acyl-carrier protein]. (3R)-3-Hydroxyacyl-[acyl-carrier protein] <=> trans-2,3-Dehydroacyl-[acyl-carrier protein] + H2O (R10208, EC 4.2.1.59). Catalysed by 3-hydroxyacyl-[acyl-carrier protein] dehydratase / trans-2-decenoyl-[acyl-carrier protein] isomerase: fabA; 3-hydroxyacyl-[acyl-carrier-protein] dehydratase: fabZ.
* UDP-N-acetylmuramoyl-L-alanine <=> UDP-N-acetylmuramoyl-L-alanyl-D-glutamate. ATP + UDP-N-acetylmuramoyl-L-alanine + D-Glutamate <=> ADP + Orthophosphate + UDP-N-acetylmuramoyl-L-alanyl-D-glutamate (R02783, EC 6.3.2.9). Catalysed by UDP-N-acetylmuramoylalanine--D-glutamate ligase: murD (NCTC10697_00859).
* UDP-N-acetylmuramoyl-L-alanyl-gamma-D-glutamyl-L-lysine <=> UDPMurNAc(oyl-L-Ala-D-gamma-Glu-L-Lys-D-Ala-D-Ala). ATP + UDP-N-acetylmuramoyl-L-alanyl-gamma-D-glutamyl-L-lysine + D-Alanyl-D-alanine <=> ADP + Orthophosphate + UDPMurNAc(oyl-L-Ala-D-gamma-Glu-L-Lys-D-Ala-D-Ala) (R04573, EC 6.3.2.10). Catalysed by UDP-N-acetylmuramoyl-tripeptide--D-alanyl-D-alanine ligase: murF_1.
* UDPMurNAc(oyl-L-Ala-D-gamma-Glu-L-Lys-D-Ala-D-Ala) <=> MurAc(oyl-L-Ala-D-gamma-Glu-L-Lys-D-Ala-D-Ala)-diphospho-undecaprenol. UDPMurNAc(oyl-L-Ala-D-gamma-Glu-L-Lys-D-Ala-D-Ala) + di-trans,poly-cis-Undecaprenyl phosphate <=> UMP + MurAc(oyl-L-Ala-D-gamma-Glu-L-Lys-D-Ala-D-Ala)-diphospho-undecaprenol (R05629, EC 2.7.8.13). Catalysed by phospho-N-acetylmuramoyl-pentapeptide-transferase: mraY.
* MurAc(oyl-L-Ala-D-gamma-Glu-L-Lys-D-Ala-D-Ala)-diphospho-undecaprenol <=> Undecaprenyl-diphospho-N-acetylmuramoyl-(N-acetylglucosamine)-L-alanyl-gamma-D-glutamyl-L-lysyl-D-alanyl-D-alanine. MurAc(oyl-L-Ala-D-gamma-Glu-L-Lys-D-Ala-D-Ala)-diphospho-undecaprenol + UDP-N-acetyl-alpha-D-glucosamine <=> Undecaprenyl-diphospho-N-acetylmuramoyl-(N-acetylglucosamine)-L-alanyl-gamma-D-glutamyl-L-lysyl-D-alanyl-D-alanine + UDP (R05662, EC 2.4.1.227). Catalysed by UDP-N-acetylglucosamine--N-acetylmuramyl-(pentapeptide) pyrophosphoryl-undecaprenol N-acetylglucosamine transferase: murG.
* XTP <=> Xanthosine 5'-phosphate. XTP + H2O <=> Xanthosine 5'-phosphate + Diphosphate (R02720, EC 3.6.1.66). Catalysed by XTP/dITP diphosphohydrolase: rdgB.
* Pantetheine <=> Pantetheine 4'-phosphate. ATP + Pantetheine <=> ADP + Pantetheine 4'-phosphate (R02971, EC 2.7.1.33). Catalysed by type III pantothenate kinase: coaX.
* UDP-N-acetylmuramoyl-L-alanine <=> UDP-N-acetylmuramate. ATP + UDP-N-acetylmuramate + L-Alanine <=> ADP + Orthophosphate + UDP-N-acetylmuramoyl-L-alanine (R03193, EC 6.3.2.8). Catalysed by UDP-N-acetylmuramate--alanine ligase: murC (NCTC10697_00862).
* 4-Trimethylammoniobutanal <=> 4-Trimethylammoniobutanoate. 4-Trimethylammoniobutanal + NAD+ + H2O <=> 4-Trimethylammoniobutanoate + NADH + H+ (R03283, EC 1.2.1.3). Catalysed by aldehyde dehydrogenase (NAD+): NCTC10697_02324.
* 2-Carboxy-2,5-dihydro-5-oxofuran-2-acetate <=> 3-Carboxy-cis,cis-muconate (R03307, EC 5.5.1.2). Catalysed by 3-carboxy-cis,cis-muconate cycloisomerase: pcaB1 (NCTC10697_01042).
* 3-Carboxy-cis,cis-muconate <=> 3,4-Dihydroxybenzoate. 3,4-Dihydroxybenzoate + Oxygen <=> 3-Carboxy-cis,cis-muconate (R01631, EC 1.13.11.3). Catalysed by protocatechuate 3,4-dioxygenase, alpha subunit: pcaG (NCTC10697_00704); protocatechuate 3,4-dioxygenase, beta subunit: pcaH2 (NCTC10697_00703).
* 2-Carboxy-2,5-dihydro-5-oxofuran-2-acetate <=> 2-Oxo-2,3-dihydrofuran-5-acetate. 2-Carboxy-2,5-dihydro-5-oxofuran-2-acetate <=> 2-Oxo-2,3-dihydrofuran-5-acetate + CO2 (R03470, EC 4.1.1.44). Catalysed by 4-carboxymuconolactone decarboxylase: pcaC (NCTC10697_01044), NCTC10697_02508.
* 3'-AMP <=> Adenosine. 3'-AMP + H2O <=> Adenosine + Orthophosphate (R01562, EC 3.1.3.6). Catalysed by 5'/3'-nucleotidase: surE.
* 3'-UMP <=> Uridine. 3'-UMP + H2O <=> Uridine + Orthophosphate (R01877, EC 3.1.3.6). Catalysed by 5'/3'-nucleotidase: surE.
* Carbamate <=> Carbamoyl phosphate. ATP + Carbamate <=> ADP + Carbamoyl phosphate (R01395, EC 2.7.2.2, 6.3.5.5). Catalysed by carbamate kinase: arcC1; carbamoyl-phosphate synthase large subunit: carB.
* Hydrogen selenide <=> Selenophosphoric acid. ATP + Hydrogen selenide + H2O <=> AMP + Selenophosphoric acid + Orthophosphate (R03595, EC 2.7.9.3). Catalysed by selenide, water dikinase: selD (NCTC10697_01865).
* Glutaminyl-tRNA <=> L-Glutamine. ATP + L-Glutamine + tRNA(Gln) <=> AMP + Diphosphate + Glutaminyl-tRNA (R03652, EC 6.1.1.18). Catalysed by glutaminyl-tRNA synthetase: glnS (NCTC10697_03181).
* 2-Dehydro-3-deoxy-L-fuconate <=> L-Fuconate. L-Fuconate <=> 2-Dehydro-3-deoxy-L-fuconate + H2O (R03688, EC 4.2.1.68). Catalysed by L-fuconate dehydratase: mdlA_2 (NCTC10697_03280).
* Phylloquinone <=> Phylloquinol. Phylloquinone + NADH + H+ <=> Phylloquinol + NAD+ (R03816, EC 1.6.5.2). Catalysed by NAD(P)H dehydrogenase (quinone): kefF; NAD(P)H dehydrogenase (quinone): wrbA.
* Glutaminyl-tRNA <=> L-Glutamyl-tRNA(Gln). Glutaminyl-tRNA + L-Glutamate + Orthophosphate + ADP <=> L-Glutamyl-tRNA(Gln) + L-Glutamine + ATP + H2O (R03905, EC 6.3.5.7). Catalysed by aspartyl-tRNA(Asn)/glutamyl-tRNA(Gln) amidotransferase subunit A: gatA (NCTC10697_03659); aspartyl-tRNA(Asn)/glutamyl-tRNA(Gln) amidotransferase subunit B: gatB (NCTC10697_03660); aspartyl-tRNA(Asn)/glutamyl-tRNA(Gln) amidotransferase subunit C: gatC (NCTC10697_03658).
* 3'-CMP <=> Cytidine. 3'-CMP + H2O <=> Cytidine + Orthophosphate (R02370, EC 3.1.3.6). Catalysed by 5'/3'-nucleotidase: surE.
* 2-Hydroxyglutarate <=> 2-Hydroxyglutaryl-CoA. Acetyl-CoA + 2-Hydroxyglutarate <=> Acetate + 2-Hydroxyglutaryl-CoA (R04000, EC 2.8.3.12). Catalysed by glutaconate CoA-transferase, subunit A: catI (NCTC10697_01038); glutaconate CoA-transferase, subunit B: gctB (NCTC10697_01039).
* 3-Hydroxyisovaleryl-CoA <=> 3-Methylcrotonyl-CoA. 3-Hydroxyisovaleryl-CoA <=> 3-Methylcrotonyl-CoA + H2O (R04137, EC 4.2.1.17). Catalysed by enoyl-CoA hydratase: echA8_1, echA8_3; 3-hydroxyacyl-CoA dehydrogenase / enoyl-CoA hydratase / 3-hydroxybutyryl-CoA epimerase / enoyl-CoA isomerase: fadB.
* 2-Aminoethylphosphonate <=> Phosphonoacetaldehyde. 2-Aminoethylphosphonate + Pyruvate <=> Phosphonoacetaldehyde + L-Alanine (R04152, EC 2.6.1.37). Catalysed by 2-aminoethylphosphonate-pyruvate transaminase: phnW (NCTC10697_03154).
* (2S,3S)-3-Hydroxy-2-methylbutanoyl-CoA <=> 2-Methylacetoacetyl-CoA. (2S,3S)-3-Hydroxy-2-methylbutanoyl-CoA + NAD+ <=> 2-Methylacetoacetyl-CoA + NADH + H+ (R04203, EC 1.1.1.35). Catalysed by 3-hydroxyacyl-CoA dehydrogenase / enoyl-CoA hydratase / 3-hydroxybutyryl-CoA epimerase / enoyl-CoA isomerase: fadB.
* (2S,3S)-3-Hydroxy-2-methylbutanoyl-CoA <=> 2-Methylbut-2-enoyl-CoA. (2S,3S)-3-Hydroxy-2-methylbutanoyl-CoA <=> 2-Methylbut-2-enoyl-CoA + H2O (R04204, EC 4.2.1.17). Catalysed by enoyl-CoA hydratase: echA8_1, echA8_3; 3-hydroxyacyl-CoA dehydrogenase / enoyl-CoA hydratase / 3-hydroxybutyryl-CoA epimerase / enoyl-CoA isomerase: fadB.
* 2-Methylbut-2-enoyl-CoA <=> (S)-2-Methylbutanoyl-CoA. (S)-2-Methylbutanoyl-CoA + Acceptor <=> 2-Methylbut-2-enoyl-CoA + Reduced acceptor (R03172, EC 1.3.8.1, 1.3.8.7). Catalysed by butyryl-CoA dehydrogenase: NCTC10697_01870; acyl-CoA dehydrogenase: NCTC10697_01933, NCTC10697_02328, bbsG.
* 3-(3-Hydroxyphenyl)propanoic acid <=> 3-(2,3-Dihydroxyphenyl)propanoate. 3-(3-Hydroxyphenyl)propanoic acid + Oxygen + NADH + H+ <=> 3-(2,3-Dihydroxyphenyl)propanoate + H2O + NAD+ (R06786, EC 1.14.13.127). Catalysed by 3-(3-hydroxy-phenyl)propionate hydroxylase: mhpA.
* Phenylpropanoate <=> cis-3-(Carboxy-ethyl)-3,5-cyclo-hexadiene-1,2-diol. Phenylpropanoate + Oxygen + NADH + H+ <=> cis-3-(Carboxy-ethyl)-3,5-cyclo-hexadiene-1,2-diol + NAD+ (R06782, EC 1.14.12.19). Catalysed by 3-phenylpropionate/trans-cinnamate dioxygenase ferredoxin reductase component: tobA, andAa; 3-phenylpropionate/trans-cinnamate dioxygenase ferredoxin component: ndoA.
* 5-Hydroxyindoleacetaldehyde <=> 5-Hydroxyindoleacetate. 5-Hydroxyindoleacetaldehyde + NAD+ + H2O <=> 5-Hydroxyindoleacetate + H+ + NADH (R04903, EC 1.2.1.3). Catalysed by aldehyde dehydrogenase (NAD+): NCTC10697_02324.
* Selenohomocysteine <=> L-Selenomethionine. Selenohomocysteine + 5-Methyltetrahydropteroyltri-L-glutamate <=> L-Selenomethionine + Tetrahydropteroyltri-L-glutamate (R09365, EC 2.1.1.13, 2.1.1.14). Catalysed by 5-methyltetrahydrofolate--homocysteine methyltransferase: metH; 5-methyltetrahydropteroyltriglutamate--homocysteine methyltransferase: metE.
* L-Selenomethionine <=> Methaneselenol. L-Selenomethionine + H2O <=> Methaneselenol + Ammonia + 2-Oxobutanoate (R04770, EC 4.4.1.11). Catalysed by methionine-gamma-lyase: mdeA.
* L-Selenomethionine <=> Selenomethionyl-tRNA(Met). ATP + L-Selenomethionine + tRNA(Met) <=> AMP + Diphosphate + Selenomethionyl-tRNA(Met) (R04773, EC 6.1.1.10). Catalysed by methionyl-tRNA synthetase: metG (NCTC10697_00996).
* Guanosine 3'-phosphate <=> Guanosine. Guanosine 3'-phosphate + H2O <=> Guanosine + Orthophosphate (R02148, EC 3.1.3.6). Catalysed by 5'/3'-nucleotidase: surE.
* trans-3-Chloroacrylic acid <=> trans-3-Chloroallyl aldehyde. trans-3-Chloroallyl aldehyde + H2O <=> trans-3-Chloroacrylic acid + 2 H+ (R05237, EC 1.2.1.3). Catalysed by aldehyde dehydrogenase (NAD+): NCTC10697_02324.
* trans-3-Chloroallyl aldehyde <=> trans-3-Chloro-2-propene-1-ol. trans-3-Chloro-2-propene-1-ol + NAD+ <=> trans-3-Chloroallyl aldehyde + NADH + H+ (R05233, EC 1.1.1.1). Catalysed by S-(hydroxymethyl)glutathione dehydrogenase / alcohol dehydrogenase: frmA; alcohol dehydrogenase: adhB_2.
* cis-3-Chloroacrylic acid <=> cis-3-Chloroallyl aldehyde. cis-3-Chloroallyl aldehyde + H2O <=> cis-3-Chloroacrylic acid + 2 H+ (R05238, EC 1.2.1.3). Catalysed by aldehyde dehydrogenase (NAD+): NCTC10697_02324.
* cis-3-Chloroallyl aldehyde <=> cis-3-Chloro-2-propene-1-ol. cis-3-Chloro-2-propene-1-ol + NAD+ <=> cis-3-Chloroallyl aldehyde + NADH + H+ (R05234, EC 1.1.1.1). Catalysed by S-(hydroxymethyl)glutathione dehydrogenase / alcohol dehydrogenase: frmA; alcohol dehydrogenase: adhB_2.
* Chloroacetic acid <=> Chloroacetaldehyde. Chloroacetaldehyde + NAD+ + H2O <=> Chloroacetic acid + NADH + H+ (R05286, EC 1.2.1.3). Catalysed by aldehyde dehydrogenase (NAD+): NCTC10697_02324.
* Chloroacetic acid <=> Glycolate. Chloroacetic acid + H2O <=> Glycolate + Hydrochloric acid (R05287, EC 3.8.1.3). Catalysed by haloacetate dehalogenase: NCTC10697_02737.
* Fluorene <=> Fluoren-9-ol. Fluorene + Oxygen + NADH + H+ <=> Fluoren-9-ol + NAD+ + H2O (R05422, EC 1.14.12.12, 1.14.12.-). Catalysed by naphthalene 1,2-dioxygenase ferredoxin component: nahAb.
* cis-2-Chloro-4-carboxymethylenebut-2-en-1,4-olide <=> 2-Chloromaleylacetate. cis-2-Chloro-4-carboxymethylenebut-2-en-1,4-olide + H2O <=> 2-Chloromaleylacetate (R05511, EC 3.1.1.45). Catalysed by carboxymethylenebutenolidase: clcD.
* D-Galactarate <=> 5-Dehydro-4-deoxy-D-glucarate. D-Galactarate <=> 5-Dehydro-4-deoxy-D-glucarate + H2O (R05608, EC 4.2.1.42). Catalysed by galactarate dehydratase: garD_3 (NCTC10697_03876).
* Cobalt-precorrin 3 <=> Cobalt-precorrin 4. Cobalt-precorrin 3 + S-Adenosyl-L-methionine <=> Cobalt-precorrin 4 + S-Adenosyl-L-homocysteine (R05809, EC 2.1.1.131). Catalysed by cobalt-precorrin 5A hydrolase / cobalt-factor III methyltransferase / precorrin-3B C17-methyltransferase: cobJ.
* L-Allothreonine <=> Glycine. L-Allothreonine <=> Glycine + Acetaldehyde (R06171, EC 4.1.2.48). Catalysed by threonine aldolase: ltaE_1, ltaE_2.
* Anthracene <=> Anthracene-cis-1,2-dihydrodiol. Anthracene + Oxygen + NADH + H+ <=> Anthracene-cis-1,2-dihydrodiol + NAD+ (R07704, EC 1.14.12.12). Catalysed by naphthalene 1,2-dioxygenase ferredoxin component: nahAb.
* 2-Fluorobenzoate <=> 2-Fluorocyclohexadiene-cis,cis-1,2-diol-1-carboxylate. 2-Fluorobenzoate + NADH + H+ + Oxygen <=> 2-Fluorocyclohexadiene-cis,cis-1,2-diol-1-carboxylate + NAD+ (R08100, EC 1.14.12.10). Catalysed by benzoate/toluate 1,2-dioxygenase subunit alpha: cbdA; benzoate/toluate 1,2-dioxygenase subunit beta: cbdB; benzoate/toluate 1,2-dioxygenase reductase component: benC.
* 3-Fluorobenzoate <=> 5-Fluorocyclohexadiene-cis,cis-1,2-diol-1-carboxylate. 3-Fluorobenzoate + NADH + H+ + Oxygen <=> 5-Fluorocyclohexadiene-cis,cis-1,2-diol-1-carboxylate + NAD+ (R08109, EC 1.14.12.10). Catalysed by benzoate/toluate 1,2-dioxygenase subunit alpha: cbdA; benzoate/toluate 1,2-dioxygenase subunit beta: cbdB; benzoate/toluate 1,2-dioxygenase reductase component: benC.
* 5-Fluorocyclohexadiene-cis,cis-1,2-diol-1-carboxylate <=> 4-Fluorocatechol. 5-Fluorocyclohexadiene-cis,cis-1,2-diol-1-carboxylate + NAD+ <=> 4-Fluorocatechol + NADH + CO2 + H+ (R08112, EC 1.3.1.25). Catalysed by dihydroxycyclohexadiene carboxylate dehydrogenase: benD.
* 4-Fluorocatechol <=> 3-Fluoro-cis,cis-muconate. 4-Fluorocatechol + Oxygen <=> 3-Fluoro-cis,cis-muconate (R08115, EC 1.13.11.1). Catalysed by catechol 1,2-dioxygenase: catA_1, catA_2.
* 3-Fluoro-cis,cis-muconate <=> 4-Fluoromuconolactone (R08116, EC 5.5.1.1). Catalysed by muconate cycloisomerase: catB_1, catB_3.
* 4-Fluoromuconolactone <=> 2-Maleylacetate. 4-Fluoromuconolactone + H2O <=> 2-Maleylacetate + Hydrofluoric acid (R08121, EC 3.1.1.45). Catalysed by carboxymethylenebutenolidase: clcD.
* 4-Fluorobenzoate <=> 4-Fluorocyclohexadiene-cis,cis-1,2-diol-1-carboxylate. 4-Fluorobenzoate + NADH + H+ + Oxygen <=> 4-Fluorocyclohexadiene-cis,cis-1,2-diol-1-carboxylate + NAD+ (R08110, EC 1.14.12.10). Catalysed by benzoate/toluate 1,2-dioxygenase subunit alpha: cbdA; benzoate/toluate 1,2-dioxygenase subunit beta: cbdB; benzoate/toluate 1,2-dioxygenase reductase component: benC.
* 4-Fluorocyclohexadiene-cis,cis-1,2-diol-1-carboxylate <=> 4-Fluorocatechol. 4-Fluorocyclohexadiene-cis,cis-1,2-diol-1-carboxylate + NAD+ <=> 4-Fluorocatechol + NADH + CO2 + H+ (R08113, EC 1.3.1.25). Catalysed by dihydroxycyclohexadiene carboxylate dehydrogenase: benD.
* 1D-chiro-Inositol <=> 1-Keto-D-chiro-inositol. 1D-chiro-Inositol + NAD+ <=> 1-Keto-D-chiro-inositol + NADH + H+ (R09951, EC 1.1.1.369). Catalysed by myo-inositol 2-dehydrogenase / D-chiro-inositol 1-dehydrogenase: iolG_1, iolG_2.
* 1-Keto-D-chiro-inositol <=> 2,4,6/3,5-Pentahydroxycyclohexanone (R09952, EC 5.3.99.11). Catalysed by 2-keto-myo-inositol isomerase: NCTC10697_01802.
* Linamarin <=> Acetone cyanohydrin. Linamarin + H2O <=> Acetone cyanohydrin + beta-D-Glucose (R10040, EC 3.2.1.21). Catalysed by beta-glucosidase: bglX.
* 2-Dehydro-3-deoxy-L-fuconate <=> 2,4-Diketo-3-deoxy-L-fuconate. 2-Dehydro-3-deoxy-L-fuconate + NAD+ <=> 2,4-Diketo-3-deoxy-L-fuconate + NADH + H+ (R10690, EC 1.1.1.434). Catalysed by 2-dehydro-3-deoxy-L-fuconate 4-dehydrogenase: xecD_2 (NCTC10697_03278), xecD_3 (NCTC10697_03288).
* L-Allothreonine <=> L-2-Amino-3-oxobutanoic acid. L-Allothreonine + NADP+ <=> L-2-Amino-3-oxobutanoic acid + NADPH + H+ (R10851, EC 1.1.1.381). Catalysed by 3-hydroxy acid dehydrogenase / malonic semialdehyde reductase: sdh.
* (S)-2-Aminobutanoate <=> 2-Oxobutanoate. (S)-2-Aminobutanoate + 2-Oxoglutarate <=> 2-Oxobutanoate + L-Glutamate (R10991, EC 2.6.1.42). Catalysed by branched-chain amino acid aminotransferase: ilvE.
* (S)-2-Aminobutanoate <=> gamma-L-Glutamyl-L-2-aminobutyrate. ATP + L-Glutamate + (S)-2-Aminobutanoate <=> ADP + Orthophosphate + gamma-L-Glutamyl-L-2-aminobutyrate (R10993, EC 6.3.2.2). Catalysed by glutamate---cysteine ligase: gshA.
* gamma-L-Glutamyl-L-2-aminobutyrate <=> Ophthalmate. ATP + gamma-L-Glutamyl-L-2-aminobutyrate + Glycine <=> ADP + Orthophosphate + Ophthalmate (R10994, EC 6.3.2.3). Catalysed by glutathione synthase: gshB.
* H. pylori KDO2-lipid IVA <=> Stearoyl-KDO2-lipid IVA. Octadecanoyl-[acyl-carrier protein] + H. pylori KDO2-lipid IVA <=> Stearoyl-KDO2-lipid IVA + Acyl-carrier protein (R12193, EC 2.3.1.-). Catalysed by Kdo2-lipid IVA lauroyltransferase/acyltransferase: htrB_1, htrB_2.
* Acyl-[acyl-carrier protein] <=> Acyl phosphate. Acyl-[acyl-carrier protein] + Orthophosphate <=> Acyl phosphate + Acyl-carrier protein (R12240, EC 2.3.1.274). Catalysed by phosphate acyltransferase: plsX (NCTC10697_01237).
* Daidzin <=> Daidzein. Daidzin + H2O <=> Daidzein + beta-D-Glucose (R13051, EC 3.2.1.21). Catalysed by beta-glucosidase: bglX.
* beta-L-Fucopyranose <=> L-Fucono-1,5-lactone. beta-L-Fucopyranose + NADP+ <=> L-Fucono-1,5-lactone + NADPH + H+ (R13105, EC 1.1.1.435). Catalysed by L-fucose dehydrogenase: ydaD (NCTC10697_03282).
* 2-Aminoethylphosphonate <=> Phosphonoacetaldehyde. 2-Aminoethylphosphonate + Oxygen + H2O <=> Phosphonoacetaldehyde + Ammonia + Hydrogen peroxide (R13389, EC 1.5.3.27). Catalysed by 2-(methylaminoethyl)phosphonate oxidase: NCTC10697_00254.
* Acyl-[acyl-carrier protein] + Malonyl-[acyl-carrier protein] <=> 3-Oxoacyl-[acyl-carrier protein] + CO2 + Acyl-carrier protein (R02768, EC 2.3.1.179, 2.3.1.41). Catalysed by 3-oxoacyl-[acyl-carrier-protein] synthase I: fabB, fabF_3; 3-oxoacyl-[acyl-carrier-protein] synthase II: fabF_1, fabF_2, fabF_4.

Other genes on the map:
* NCTC10697_01615: cytochrome-c oxidase subunit I [K00404; EC 7.1.1.9]
* NCTC10697_01619: cytochrome-c oxidase subunit I [K00404; EC 7.1.1.9]
* NCTC10697_01614: cbb3-type cytochrome c oxidase subunit II [K00405]
* ccoO-1 (NCTC10697_01618): cbb3-type cytochrome c oxidase subunit II [K00405]
* ccoP2 (NCTC10697_01612): cytochrome-c oxidase subunit III [K00406]
* ccoP1 (NCTC10697_01616): cytochrome-c oxidase subunit III [K00406]
* NCTC10697_01613: cytochrome-c oxidase subunit IV [K00407]
* NCTC10697_01617: cytochrome-c oxidase subunit IV [K00407]
* petA (NCTC10697_00839): ubiquinol-cytochrome C reductase, iron-sulfur subunit [K00411; EC 7.1.1.8]
* petB (NCTC10697_00840): cytochrome b [K00412]
* fbcH (NCTC10697_00841): ubiquinol--cytochrome C reductase, cytochrome C1 subunit [K00413]
* NCTC10697_04380: stearoyl-CoA 9-desaturase [K00507; EC 1.14.19.1]
* atpB (NCTC10697_04480): ATP synthase subunit a [K02108]
* atpF (NCTC10697_04478): ATP synthase subunit b [K02109]
* atpE (NCTC10697_04479): F0F1 ATP synthase subunit C [K02110]
* atpA (NCTC10697_04476): F0F1 ATP synthase subunit alpha [K02111; EC 7.1.2.2, 7.2.2.1]
* atpD (NCTC10697_04474): F0F1 ATP synthase subunit beta [K02112; EC 7.1.2.2, 7.2.2.1]
* atpH (NCTC10697_04477): ATP synthase subunit delta [K02113]
* atpC (NCTC10697_04473): ATP synthase subunit epsilon [K02114]
* atpG (NCTC10697_04475): F0F1 ATP synthase subunit gamma [K02115]
* ctaG (NCTC10697_00131): cytochrome C oxidase assembly protein [K02258]
* coxA (NCTC10697_00130): cytochrome c oxidase subunit I [K02274; EC 7.1.1.9]
* ctaC (NCTC10697_00129): putative cytochrome c oxidase subunit 2 [K02275; EC 7.1.1.9]
* ctaE (NCTC10697_00132): cytochrome-c oxidase subunit III [K02276; EC 7.1.1.9]
* cyoC (NCTC10697_00879): cytochrome o ubiquinol oxidase subunit III [K02299]
* cyoC_1 (NCTC10697_01364): cytochrome o ubiquinol oxidase subunit III [K02299]
* cyoD_1 (NCTC10697_00880): cytochrome C oxidase subunit IV [K02300]
* cyoD_2 (NCTC10697_01365): cytochrome C oxidase subunit IV [K02300]
* rfaC (NCTC10697_04124): lipopolysaccharide heptosyltransferase 1 [K02841; EC 2.4.99.23]
* rfaF (NCTC10697_04125): ADP-heptose--LPS heptosyltransferase 2 [K02843; EC 2.4.99.24]
* rfaG (NCTC10697_04123): lipopolysaccharide core biosynthesis protein [K02844; EC 2.4.1.-]
* rfaP_2 (NCTC10697_04122): Lipopolysaccharide core biosynthesis protein [K02848; EC 2.7.1.235]
* ftsI_1 (NCTC10697_00855): peptidoglycan synthetase FtsI [K03587; EC 3.4.16.4]
* ftsI_2 (NCTC10697_02745): penicillin-binding protein 3A [K03587; EC 3.4.16.4]
* mtgA (NCTC10697_00283): monofunctional biosynthetic peptidoglycan transglycosylase [K03814; EC 2.4.99.28]
* ndh (NCTC10697_00771): NADH dehydrogenase [K03885; EC 1.6.5.9]
* NCTC10697_02486: FAD-dependent pyridine nucleotide-disulfide oxidoreductase [K03885; EC 1.6.5.9]
* mrcB (NCTC10697_03767): penicillin-binding protein 1B [K05365; EC 2.4.99.28, 3.4.16.4]
* mrcA (NCTC10697_04192): penicillin-binding protein 1a [K05366; EC 2.4.99.28, 3.4.16.4]
* ponA (NCTC10697_03966): penicillin-binding protein 1C [K05367; EC 2.4.99.28]
* mrdA_2 (NCTC10697_00619): penicillin-binding protein 2 [K05515; EC 3.4.16.4]
* mrdA_1 (NCTC10697_01990): penicillin-binding protein 2 [K05515; EC 3.4.16.4]
* dac (NCTC10697_01204): D-alanyl-D-alanine carboxypeptidase Dac [K07259; EC 3.4.16.4, 3.4.21.-]
* NCTC10697_00889: putative cytochrome C [K08738]
* pvdA (NCTC10697_03110): L-ornithine 5-monooxygenase PvdA [K10531; EC 1.14.13.195, 1.14.13.196]
* yihS (NCTC10697_02614): N-acylglucosamine 2-epimerase [K18479; EC 5.3.1.31]
* pchP (NCTC10697_00259): protein PchP [K21830; EC 3.1.3.75]
* iucA (NCTC10697_01376): iron transporter [K28704; EC 6.3.2.-]
* NCTC10697_03283: Uncharacterized conserved protein [K29028; EC 5.1.3.29]
* ycgM (NCTC10697_00172): hydrolase [K29029; EC 5.3.2.2]

Modules complete in this genome:
* Valine/isoleucine biosynthesis, pyruvate => valine / 2-oxobutanoate => isoleucine (M00019)
* Serine biosynthesis, glycerate-3P => serine (M00020)
* Cysteine biosynthesis, serine => cysteine (M00021)
* Shikimate pathway, phosphoenolpyruvate + erythrose-4P => chorismate (M00022)
* Tryptophan biosynthesis, chorismate => tryptophan (M00023)
* Phenylalanine biosynthesis, chorismate => phenylpyruvate => phenylalanine (M00024)
* Riboflavin biosynthesis, plants and bacteria, GTP => riboflavin/FMN/FAD (M00125)
* Histidine biosynthesis, PRPP => histidine (M00026)
* Ornithine biosynthesis, glutamate => ornithine (M00028)
* Pyrimidine degradation, uracil => beta-alanine, thymine => 3-aminoisobutanoate (M00046)
* De novo purine biosynthesis, PRPP + glutamine => IMP (M00048)
* Adenine ribonucleotide biosynthesis, IMP => ADP,ATP (M00049)
* Guanine ribonucleotide biosynthesis, IMP => GDP,GTP (M00050)
* Pyrimidine ribonucleotide biosynthesis, UMP => UDP/UTP,CDP/CTP (M00052)
* Cytochrome c oxidase, cbb3-type (M00156)
* Deoxyribonucleotide biosynthesis, ADP/GDP/CDP/UDP => dATP/dGTP/dCTP/dUTP (M00053)
* Leucine degradation, leucine => acetoacetate + acetyl-CoA (M00036)
* Tyrosine biosynthesis, chorismate => arogenate => tyrosine (M00040)
* beta-Oxidation, acyl-CoA synthesis (M00086)
* CMP-KDO biosynthesis, ribulose-5P => CMP-KDO (M00063)
* Tyrosine degradation, tyrosine => homogentisate (M00044)
* Histidine degradation, histidine => N-formiminoglutamate => glutamate (M00045)
* NADH:quinone oxidoreductase, prokaryotes (M00144)
* Succinate dehydrogenase, prokaryotes (M00149)
* Citrate cycle, first carbon oxidation, oxaloacetate => 2-oxoglutarate (M00010)
* Citrate cycle, second carbon oxidation, 2-oxoglutarate => oxaloacetate (M00011)
* Glycolysis, core module involving three-carbon compounds (M00002)
* Gluconeogenesis, oxaloacetate => fructose-6P (M00003)
* Pentose phosphate pathway (Pentose phosphate cycle) (M00004)
* PRPP biosynthesis, ribose-5P => PRPP (M00005)
* Pentose phosphate pathway, oxidative phase, glucose-6P => ribulose-5P (M00006)
* NAD biosynthesis, aspartate => quinolinate => NAD (M00115)
* Ubiquinone biosynthesis, prokaryotes, chorismate (+ polyprenyl-PP) => ubiquinol (M00117)
* Glutathione biosynthesis, glutamate => glutathione (M00118)
* Pentose phosphate pathway, non-oxidative phase, fructose-6P => ribose-5P (M00007)
* Entner-Doudoroff pathway, glucose-6P => glyceraldehyde-3P + pyruvate (M00008)
* Citrate cycle (TCA cycle, Krebs cycle) (M00009)
* Proline biosynthesis, glutamate => proline (M00015)
* Lysine biosynthesis, succinyl-DAP pathway, aspartate => lysine (M00016)
* Threonine biosynthesis, aspartate => homoserine => threonine (M00018)
* Coenzyme A biosynthesis, pantothenate => CoA (M00120)
* Heme biosynthesis, plants and bacteria, glutamate => heme (M00121)
* Cobalamin biosynthesis, cobyrinate a,c-diamide => cobalamin (M00122)
* Biotin biosynthesis, pimeloyl-ACP/CoA => biotin (M00123)
* Pyridoxal phosphate biosynthesis, erythrose-4P => pyridoxal-P (M00124)
* Assimilatory sulfate reduction, sulfate => H2S (M00176)
* Cytochrome bc1 complex respiratory unit (M00151)
* Cytochrome c oxidase, prokaryotes (M00155)
* UDP-Glc biosynthesis, Glc => UDP-Glc (M00549)
* Galactonate degradation, De Ley-Doudoroff pathway, galactonate => glycerate-3P (M00552)
* Betaine biosynthesis, choline => betaine (M00555)
* Glycine cleavage system (M00621)
* Cytochrome o ubiquinol oxidase (M00417)
* Benzoate degradation, benzoate => catechol / methylbenzoate => methylcatechol (M00551)
* Nicotinate degradation, nicotinate => fumarate (M00622)
* Catechol ortho-cleavage, catechol => 3-oxoadipate (M00568)
* Isoleucine biosynthesis, threonine => 2-oxobutanoate => isoleucine (M00570)
* Pimeloyl-ACP biosynthesis, BioC-BioH pathway, malonyl-ACP => pimeloyl-ACP (M00572)
* F-type ATPase, prokaryotes and chloroplasts (M00157)
* Leucine biosynthesis, 2-oxoisovalerate => 2-oxoisocaproate (M00432)
* Fatty acid biosynthesis, initiation (M00082)
* Fatty acid biosynthesis, elongation (M00083)
* Pyruvate oxidation, pyruvate => acetyl-CoA (M00307)
* beta-Oxidation (M00087)
* Phosphatidylethanolamine (PE) biosynthesis, PA => PS => PE (M00093)
* Arginine biosynthesis, ornithine => arginine (M00844)
* Siroheme biosynthesis, glutamyl-tRNA => siroheme (M00846)
* dTDP-L-Rha biosynthesis, Glc-1P => dTDP-L-Rha (M00793)
* Arginine succinyltransferase pathway, arginine => glutamate (M00879)
* Lipoic acid biosynthesis, plants and bacteria, octanoyl-ACP => dihydrolipoyl-E2/H (M00881)
* Molybdenum cofactor biosynthesis, GTP => molybdenum cofactor (M00880)
* Pyrimidine deoxyribonucleotide biosynthesis, UDP => dTTP (M00938)
* Betaine degradation, bacteria, betaine => pyruvate (M00975)
* Hydroxyproline degradation, trans-4-hydroxy-L-proline => 2-oxoglutarate (M00948)
* Proline degradation, proline => glutamate (M00970)
* Lysine degradation, bacteria, L-lysine => glutarate => succinate/acetyl-CoA (M00957)
* Guanine ribonucleotide degradation, GMP => Urate (M00959)
* UDP-GlcNAc biosynthesis, prokaryotes, Fru-6P => UDP-GlcNAc (M00909)
* Adenine ribonucleotide degradation, AMP => Urate (M00958)
* Ectoine degradation, ectoine => aspartate (M00919)
* UDP-MurNAc biosynthesis, Fru-6P => UDP-MurNAc (M00995)
* PreQ1 biosynthesis, GTP => 7-Aminomethyl-7-deazaguanine (M00988)
* UDP-MurNAc biosynthesis, anhMurNAc => UDP-MurNAc (M00996)
* Methylcitrate cycle (M00982)
* GDP-Man biosynthesis, Fru-6P => GDP-Man (M01000)

Related pathways:
* Glycolysis / Gluconeogenesis; Citrate cycle (TCA cycle); Pentose phosphate pathway; Pentose and glucuronate interconversions; Fructose and mannose metabolism; Galactose metabolism; Ascorbate and aldarate metabolism; Fatty acid biosynthesis; Fatty acid degradation; Secondary bile acid biosynthesis; Ubiquinone and other terpenoid-quinone biosynthesis; Oxidative phosphorylation; Arginine biosynthesis; Purine metabolism; Pyrimidine metabolism; Alanine, aspartate and glutamate metabolism; Glycine, serine and threonine metabolism; Monobactam biosynthesis; Cysteine and methionine metabolism; Valine, leucine and isoleucine degradation; Valine, leucine and isoleucine biosynthesis; Lysine biosynthesis; Lysine degradation; Arginine and proline metabolism; Carbapenem biosynthesis; Histidine metabolism; Tyrosine metabolism; Phenylalanine metabolism; Chlorocyclohexane and chlorobenzene degradation; Benzoate degradation; Fluorobenzoate degradation; Tryptophan metabolism; Phenylalanine, tyrosine and tryptophan biosynthesis; Novobiocin biosynthesis; beta-Alanine metabolism; Taurine and hypotaurine metabolism; Phosphonate and phosphinate metabolism; Selenocompound metabolism; Cyanoamino acid metabolism; D-Amino acid metabolism; Glutathione metabolism; Starch and sucrose metabolism; Amino sugar and nucleotide sugar metabolism; Streptomycin biosynthesis; Polyketide sugar unit biosynthesis; Acarbose and validamycin biosynthesis; Lipopolysaccharide biosynthesis; O-Antigen nucleotide sugar biosynthesis; Exopolysaccharide biosynthesis; Peptidoglycan biosynthesis; Teichoic acid biosynthesis; Glycerolipid metabolism; Inositol phosphate metabolism; Glycerophospholipid metabolism; Ether lipid metabolism; alpha-Linolenic acid metabolism; Pyruvate metabolism; Dioxin degradation; Xylene degradation; Toluene degradation; Polycyclic aromatic hydrocarbon degradation; Chloroalkane and chloroalkene degradation; Naphthalene degradation; Aminobenzoate degradation; Glyoxylate and dicarboxylate metabolism; Nitrotoluene degradation; Propanoate metabolism; Ethylbenzene degradation; Styrene degradation; Butanoate metabolism; C5-Branched dibasic acid metabolism; One carbon pool by folate; Methane metabolism; Carbon fixation by Calvin cycle; Other carbon fixation pathways; Thiamine metabolism; Riboflavin metabolism; Vitamin B6 metabolism; Nicotinate and nicotinamide metabolism; Pantothenate and CoA biosynthesis; Biotin metabolism; Lipoic acid metabolism; Folate biosynthesis; Atrazine degradation; Porphyrin metabolism; Terpenoid backbone biosynthesis; Pinene, camphor and geraniol degradation; Nitrogen metabolism; Sulfur metabolism; Caprolactam degradation; Degradation of flavonoids; Steroid degradation; Biosynthesis of various plant secondary metabolites; Biosynthesis of unsaturated fatty acids; Biosynthesis of siderophore group nonribosomal peptides
